Cell wall biosynthesis in Enterococcus faecium 504
Subsystem of Enterococcus faecium 504 (maitevs/proyecto_redes), a genome-scale metabolic model of Enterococcus faecium 504. It holds 41 reactions and 22 genes.
The model file names no subsystems; reactions are grouped by the subsystem or pathway that their identifiers have in BiGG, VMH, KEGG or MetaCyc, so a group may be only a fragment of its pathway.

1. Anteisoheptadecanoyl-lipoteichoic acid synthesis (n=24), linked, unsubstituted (TECA1SAI17)
   24 CDP-glycerol + Diglucosyl-1,2 dianteisoheptadecanoylglycerol ⇌ Anteisoheptadecanoyllipoteichoic acid (n=24), linked, unsubstituted + 24 CMP + 24 Proton  (cytosol)

2. Anteisoheptadecanoyl-lipoteichoic acid synthesis (n=24), linked, N-acetylglucosamine substituted (TECA5SAI17)
   Anteisoheptadecanoyllipoteichoic acid (n=24), linked, unsubstituted + 24 UDP-N-acetyl-alpha-D-glucosamine(2-) ⇌ Anteisoheptadecanoyllipoteichoic acid (n=24), linked,-N-acetyl-D-glucosamine + 24 Proton + 24 UDP  (cytosol)
   Genes: HMPREF1347_RS12760

3. Anteisoheptadecanoyl-lipoteichoic acid synthesis n=24 linked glucose substituted (TECA2SAI17)
   Anteisoheptadecanoyllipoteichoic acid (n=24), linked, unsubstituted + 24 UDPglucose ⇌ Anteisoheptadecanoyllipoteichoic acid (n=24), linked, glucose substituted + 24 Proton + 24 UDP  (cytosol)

4. Anteisoheptadecanoyl-lipoteichoic acid synthesis n=24 unlinked D-alanine substituted (TECA3SAI17)
   Anteisoheptadecanoyllipoteichoic acid (n=24), linked, unsubstituted + 24 D-alanine + 24 ATP-energy → Anteisoheptadecanoyllipoteichoic acid (n=24), linked,-D-alanine substituted + 24 AMP + 24 Water + 24 Diphosphate  (cytosol)
   Genes: HMPREF1347_RS04385

5. Peptidoglycan subunit synthesis (PEPGLY)
   Proton + Peptidoglycan polymer (n-1 subunits) + Undecaprenyl-diphospho-N-acetylmuramoyl-(N-acetylglucosamine)-L-ala-D-glu-meso-2,6-diaminopimeloyl-D-ala-D-ala → Carbon dioxide + Peptidoglycan polymer (n subunits) + Undecaprenyl diphosphate  (cytosol)
   Genes: HMPREF1347_RS11495 or HMPREF1347_RS07290 or HMPREF1347_RS13950

6. Myristoyl-lipoteichoic acid synthesis (n=24), linked, N-acetylglucosamine substituted (TECA5S140)
   Myristoyllipoteichoic acid (n=24), linked, unsubstituted + 24 UDP-N-acetyl-alpha-D-glucosamine(2-) ⇌ 24 Proton + Myristoyllipoteichoic acid (n=24), linked,-N-acetyl-D-glucosamine + 24 UDP  (cytosol)
   Genes: HMPREF1347_RS12760

7. Palmitoyl-lipoteichoic acid synthesis (n=24), linked, N-acetylglucosamine substituted (TECA5S160)
   Palmitoyllipoteichoic acid (n=24), linked, unsubstituted + 24 UDP-N-acetyl-alpha-D-glucosamine(2-) ⇌ 24 Proton + Palmitoyllipoteichoic acid (n=24), linked,-N-acetyl-D-glucosamine + 24 UDP  (cytosol)
   Genes: HMPREF1347_RS12760

8. Anteisopentadecanoyl-lipoteichoic acid synthesis (n=24), linked, N-acetylglucosamine substituted (TECA5SAI15)
   Anteisopentadecanoyllipoteichoic acid (n=24), linked, unsubstituted + 24 UDP-N-acetyl-alpha-D-glucosamine(2-) ⇌ Anteisopentadecanoyllipoteichoic acid (n=24), linked,-N-acetyl-D-glucosamine + 24 Proton + 24 UDP  (cytosol)
   Genes: HMPREF1347_RS12760

9. Isotetradecanoyl-lipoteichoic acid synthesis (n=24), linked, N-acetylglucosamine substituted (TECA5SI14)
   Isotetradecanoyllipoteichoic acid (n=24), linked, unsubstituted + 24 UDP-N-acetyl-alpha-D-glucosamine(2-) ⇌ 24 Proton + Isotetradecanoyllipoteichoic acid (n=24), linked,-N-acetyl-D-glucosamine + 24 UDP  (cytosol)
   Genes: HMPREF1347_RS12760

10. Isopentadecanoyl-lipoteichoic acid synthesis (n=24), linked, N-acetylglucosamine substituted (TECA5SI15)
   Isopentadecanoyllipoteichoic acid (n=24), linked, unsubstituted + 24 UDP-N-acetyl-alpha-D-glucosamine(2-) ⇌ 24 Proton + Isopentadecanoyllipoteichoic acid (n=24), linked,-N-acetyl-D-glucosamine + 24 UDP  (cytosol)
   Genes: HMPREF1347_RS12760

11. Isohexadecanoyl-lipoteichoic acid synthesis (n=24), linked, N-acetylglucosamine substituted (TECA5SI16)
   Isohexadecanoyllipoteichoic acid (n=24), linked, unsubstituted + 24 UDP-N-acetyl-alpha-D-glucosamine(2-) ⇌ 24 Proton + Isohexadecanoyllipoteichoic acid (n=24), linked,-N-acetyl-D-glucosamine + 24 UDP  (cytosol)
   Genes: HMPREF1347_RS12760

12. Minor teichoic acid synthesis (n=30) (TECA4S)
   Water + 30 UDP-N-acetyl-D-galactosamine(2-) + 30 UDPglucose ⇌ Minor teichoic acid (acetylgalactosamine glucose phosphate, n=30) + 30 UDP + 30 UMP  (cytosol)

13. Isoheptadecanoyl-UDP-glucosyltransferase (monoglucosyl) (IHDUDPMG)
   1,2-Diisoheptadecanoyl-sn-glycerol + UDPglucose ⇌ Proton + Monoglucosyl-1,2 diisoheptadecanoylglycerol + UDP  (cytosol)

14. Isoheptadecanoyl-UDP-glucosyltransferase (diglucosyl) (IHDUDPG)
   Monoglucosyl-1,2 diisoheptadecanoylglycerol + UDPglucose ⇌ Diglucosyl-1,2 diisoheptadecanoylglycerol + Proton + UDP  (cytosol)

15. Isoheptadecanoyl-lipoteichoic acid synthesis (n=24), linked, unsubstituted (TECA1SI17)
   24 CDP-glycerol + Diglucosyl-1,2 diisoheptadecanoylglycerol ⇌ 24 CMP + 24 Proton + Isoheptadecanoyllipoteichoic acid (n=24), linked, unsubstituted  (cytosol)

16. Isoheptadecanoyl-lipoteichoic acid synthesis (n=24), linked, N-acetylglucosamine substituted (TECA5SI17)
   Isoheptadecanoyllipoteichoic acid (n=24), linked, unsubstituted + 24 UDP-N-acetyl-alpha-D-glucosamine(2-) ⇌ 24 Proton + Isoheptadecanoyllipoteichoic acid (n=24), linked,-N-acetyl-D-glucosamine + 24 UDP  (cytosol)
   Genes: HMPREF1347_RS12760

17. Isoheptadecanoyl-lipoteichoic acid synthesis n=24 linked glucose substituted (TECA2SI17)
   Isoheptadecanoyllipoteichoic acid (n=24), linked, unsubstituted + 24 UDPglucose ⇌ 24 Proton + Isoheptadecanoyllipoteichoic acid (n=24), linked, glucose substituted + 24 UDP  (cytosol)

18. Isoheptadecanoyl-lipoteichoic acid synthesis n=24 unlinked D-alanine substituted (TECA3SI17)
   24 D-alanine + 24 ATP-energy + Isoheptadecanoyllipoteichoic acid (n=24), linked, unsubstituted → 24 AMP + 24 Water + Isoheptadecanoyllipoteichoic acid (n=24), linked,-D-alanine substituted + 24 Diphosphate  (cytosol)
   Genes: HMPREF1347_RS04385

19. R07384 (CDPEAS)
   CMP + 2 Proton + Plasmenylethanolamine ⇌ CDP-ethanolamine(1-) + 1-Alkenyl-2-acylglycerol  (cytosol)
   Genes: WP_002324424.1 or HMPREF1347_RS12595

20. Hexadecanoyl(palmitoyl)-glycerol-3-phosphate O-acyltransferase (HDG3PACT)
   Glycerol 3-phosphate + Fa6coa,Iso-C16:0 CoA Isohexadecanoyl-CoA ⇌ 1-hexadecanoyl-sn-glycerol 3-phosphate + Coenzyme A  (cytosol)
   Genes: plsY or (HMPREF1347_RS10275 and HMPREF1347_RS05065)

21. Tetradecanoyl-CoA(myristoyl)-glycerol-3-phosphate O-acyltransferase (TDG3PACT)
   Glycerol 3-phosphate + Tetradecanoyl-CoA (n-C14:0CoA) ⇌ 1-tetradecanoyl-sn-glycerol 3-phosphate + Coenzyme A  (cytosol)
   Genes: plsY or (HMPREF1347_RS05065 and HMPREF1347_RS10275)

22. CDP-glycerol polyglycerophosphate glycerophosphotransferase (CDPGLYCGPT)
   N-Acetyl-beta-D-mannosaminyl-1,4-N-acetyl-D- glucosaminyldiphosphoundecaprenol + 45 CDP-glycerol ⇌ 45 CMP + 45 Proton + Prenol-45n teichoic acid  (cytosol)

23. Polyglycerol-phosphate alpha-glucosyltransferase (PGPGT)
   Prenol-45n teichoic acid + 45 UDPglucose ⇌ 45 Proton + Prenol-45n teichoic acid-glucose substituted + 45 UDP  (cytosol)

24. Teichoic acid glucose substituted export (TECAGE)
   Peptidoglycan polymer (n-1 subunits) + Prenol-45n teichoic acid-glucose substituted ⇌ Glycerol teichoic acid (n=45), linked, glucose substituted + Undecaprenyl phosphate  (cytosol)
   Genes: HMPREF1347_RS12810 and (HMPREF1347_RS12815 or HMPREF1347_RS06140)

25. Teichoic acid D-alanine substituted export (TECAAE)
   Peptidoglycan polymer (n-1 subunits) + Prenol-45n teichoic acid-alanine substituted ⇌ Glycerol teichoic acid (n=45), linked,-D-ala substituted + Undecaprenyl phosphate  (cytosol)
   Genes: (HMPREF1347_RS06140 or HMPREF1347_RS12815) and HMPREF1347_RS12810

26. Teichoic acid unsubstituted export (TECAUE)
   Peptidoglycan polymer (n-1 subunits) + Prenol-45n teichoic acid ⇌ Glycerol teichoic acid (n=45), linked, unsubstituted + Undecaprenyl phosphate  (cytosol)
   Genes: HMPREF1347_RS12810 and (HMPREF1347_RS12815 or HMPREF1347_RS06140)

27. D-alanine-polyphosphoribitol ligase (ALAPGPL)
   45 D-alanine + 45 ATP-energy + Prenol-45n teichoic acid → 45 AMP + 45 Water + 45 Diphosphate + Prenol-45n teichoic acid-alanine substituted  (cytosol)
   Genes: (dltC or HMPREF1347_RS04390) and HMPREF1347_RS04385 and HMPREF1347_RS04395 and (HMPREF1347_RS04405 or HMPREF1347_RS04400)

28. Stearoyl-UDP-glucosyltransferase monoglucosyl (SUDPMGT)
   1,2-Diacyl-sn-glycerol (dioctadecanoyl, n-C18:0) + UDPglucose → Proton + Monoglucosyl-1,2 distearoylglycerol + UDP  (cytosol)

29. Stearoyl-UDP-glucosyltransferase diglucosyl (SUDPDGT)
   Monoglucosyl-1,2 distearoylglycerol + UDPglucose → Diglucosyl-1,2 distearoylglycerol + Proton + UDP  (cytosol)

30. Stearoyl-lipoteichoic acid synthesis (n=24), linked, unsubstituted (TECA1S180)
   24 CDP-glycerol + Diglucosyl-1,2 distearoylglycerol ⇌ 24 CMP + 24 Proton + Stearoyllipoteichoic acid (n=24), linked, unsubstituted  (cytosol)

31. Stearoyl-lipoteichoic acid synthesis (n=24), linked, N-acetylglucosamine substituted (TECA5S180)
   Stearoyllipoteichoic acid (n=24), linked, unsubstituted + 24 UDP-N-acetyl-alpha-D-glucosamine(2-) ⇌ 24 Proton + Stearoyllipoteichoic acid (n=24), linked,-N-acetyl-D-glucosamine + 24 UDP  (cytosol)
   Genes: HMPREF1347_RS12760

32. Stearoyl-lipoteichoic acsd synthesis n=24 linked glucose substituted (TECA2S180)
   Stearoyllipoteichoic acid (n=24), linked, unsubstituted + 24 UDPglucose ⇌ 24 Proton + Stearoyllipoteichoic acid (n=24), linked, glucose substituted + 24 UDP  (cytosol)

33. Stearoyl-lipoteichoic acid synthesis n=24 unlinked D-alanine substituted (TECA3S180)
   24 D-alanine + 24 ATP-energy + Stearoyllipoteichoic acid (n=24), linked, unsubstituted → 24 AMP + 24 Water + 24 Diphosphate + Stearoyllipoteichoic acid (n=24), linked,-D-alanine substituted  (cytosol)
   Genes: HMPREF1347_RS04385

34. Myristoyl-lipoteichoic acid synthesis n=24 unlinked D-alanine substituted (TECA3S140)
   24 D-alanine + 24 ATP-energy + Myristoyllipoteichoic acid (n=24), linked, unsubstituted → 24 AMP + 24 Water + Myristoyllipoteichoic acid (n=24), linked,-D-alanine substituted + 24 Diphosphate  (cytosol)
   Genes: HMPREF1347_RS04385

35. Palmitoyl-lipoteichoic acid synthesis n=24 unlinked D-alanine substituted (TECA3S160)
   24 D-alanine + 24 ATP-energy + Palmitoyllipoteichoic acid (n=24), linked, unsubstituted → 24 AMP + 24 Water + Palmitoyllipoteichoic acid (n=24), linked,-D-alanine substituted + 24 Diphosphate  (cytosol)
   Genes: HMPREF1347_RS04385

36. Anteisopentadecanoyl-lipoteichoic acid synthesis n=24 unlinked D-alanine substituted (TECA3SAI15)
   Anteisopentadecanoyllipoteichoic acid (n=24), linked, unsubstituted + 24 D-alanine + 24 ATP-energy → Anteisopentadecanoyllipoteichoic acid (n=24), linked,-D-alanine substituted + 24 AMP + 24 Water + 24 Diphosphate  (cytosol)
   Genes: HMPREF1347_RS04385

37. Isotetradecanoyl-lipoteichoic acid synthesis n=24 unlinked D-alanine substituted (TECA3SI14)
   24 D-alanine + 24 ATP-energy + Isotetradecanoyllipoteichoic acid (n=24), linked, unsubstituted → 24 AMP + 24 Water + Isotetradecanoyllipoteichoic acid (n=24), linked,-D-alanine substituted + 24 Diphosphate  (cytosol)
   Genes: HMPREF1347_RS04385

38. Isopentadecanoyl-lipoteichoic acid synthesis n=24 unlinked D-alanine substituted (TECA3SI15)
   24 D-alanine + 24 ATP-energy + Isopentadecanoyllipoteichoic acid (n=24), linked, unsubstituted → 24 AMP + 24 Water + Isopentadecanoyllipoteichoic acid (n=24), linked,-D-alanine substituted + 24 Diphosphate  (cytosol)
   Genes: HMPREF1347_RS04385

39. Isohexadecanoyl-lipoteichoic acid synthesis n=24 unlinked D-alanine substituted (TECA3SI16)
   24 D-alanine + 24 ATP-energy + Isohexadecanoyllipoteichoic acid (n=24), linked, unsubstituted → 24 AMP + 24 Water + Isohexadecanoyllipoteichoic acid (n=24), linked,-D-alanine substituted + 24 Diphosphate  (cytosol)
   Genes: HMPREF1347_RS04385

40. DTDP-4-amino-4,6-dideoxy-D-glucose ammonia-lyase(dTDP-3-oxo-4,6-dideoxy-D-glucose-forming) (ADDGAL)
   DTDP-4-amino-4,6-dideoxy-D-galactose ⇌ DTDP-3-oxo-4,6-dideoxy-D-glucose + Ammonium  (cytosol)
   Genes: HMPREF1347_RS14320 or WP_002317895.1

41. UDP-N-acetylmuramoyl-L-alanyl-D-glutamate:L-lysine ligase (AMAGLL)
   ATP-energy + L-lysine + UDP-N-acetylmuramoyl-L-alanyl-D-glutamate ⇌ ADP + Proton + Hydrogenphosphate + UDP-N-acetylmuramoyl-L-alanyl-alpha-D-glutamyl-L-lysine  (cytosol)
   Genes: HMPREF1347_RS16135 or E6A31_RS08000

Genes: HMPREF1347_RS11495, HMPREF1347_RS07290, HMPREF1347_RS13950, HMPREF1347_RS12760, WP_002324424.1, HMPREF1347_RS12595, plsY, HMPREF1347_RS10275, HMPREF1347_RS05065, HMPREF1347_RS06140, HMPREF1347_RS12815, HMPREF1347_RS12810, dltC, HMPREF1347_RS04390, HMPREF1347_RS04385, HMPREF1347_RS04395, HMPREF1347_RS04405, HMPREF1347_RS04400, HMPREF1347_RS14320, WP_002317895.1, HMPREF1347_RS16135, E6A31_RS08000